Primary bile acid biosynthesis in Escherichia coli O111:H- (strain 11128 / EHEC)
Subsystem of Path2Models BMID000000141459, a genome-scale metabolic model of Escherichia coli O111:H- (strain 11128 / EHEC). It holds 1 reaction.
The model assigns no subsystems; reactions are grouped by the KEGG pathway of their KEGG reaction, so a group may be only a fragment of its pathway. Arrows are two-way because the pipeline did not curate directions.

1. Glycocholate amidohydrolase (MNXR5927_i), EC 3.5.1.24
   glycocholate + H2O <-> glycine + cholate  (intracellular)